A KEGG organism pathway
Organism: Aspergillus clavatus (Eukaryotes > Fungi > Ascomycetes > Eurotiomycetes)
Derived from the reference map by orthology, which does not show that the pathway is active here.

Reaction sequence 1
(1) Sulfate => Adenylyl sulfate. ATP + Sulfate <=> Diphosphate + Adenylyl sulfate (R00529, EC 2.7.7.4). Catalysed by sulfate adenylyltransferase: ACLA_034480.
(2) Adenylyl sulfate => 3'-Phosphoadenylyl sulfate. ATP + Adenylyl sulfate <=> ADP + 3'-Phosphoadenylyl sulfate (R00509, EC 2.7.1.25). Catalysed by adenylylsulfate kinase: ACLA_024690.
(3) 3'-Phosphoadenylyl sulfate => Sulfite. Thioredoxin + 3'-Phosphoadenylyl sulfate <=> Thioredoxin disulfide + Sulfite + Adenosine 3',5'-bisphosphate (R02021, EC 1.8.4.8). Catalysed by phosphoadenosine phosphosulfate reductase: ACLA_034490.
(4) Sulfite => Hydrogen sulfide. Hydrogen sulfide + 3 NADP+ + 3 H2O <=> Sulfite + 3 NADPH + 3 H+ (R00858, EC 1.8.1.2). Catalysed by sulfite reductase (NADPH) flavoprotein alpha-component: ACLA_083480; sulfite reductase (NADPH) hemoprotein beta-component: ACLA_074530.

Further reactions
  Hydrogen sulfide => L-Cysteine. O-Acetyl-L-serine + Hydrogen sulfide <=> L-Cysteine + Acetate (R00897, EC 2.5.1.47). Catalysed by cysteine synthase: ACLA_003060, ACLA_058640; O-acetylhomoserine/O-acetylserine sulfhydrylase: ACLA_000910.

The pathway described above: Sulfur cycle - Aspergillus clavatus
KEGG pathway act01320
Class: Pathway map

Modules complete in this genome
  Assimilatory sulfate reduction, sulfate => H2S (M00176)
